blankName (saracardoso/Metabolic_Models): Drug metabolism (part 1 of 4)
Organism: Homo sapiens
572 reactions and 55 genes.

1. uptake of 1-OH-midazolam-glucuronide into hepatocytes (MAR12336)
   1'-OH-midazolam-glucuronide [extracellular] -> 1'-OH-midazolam-glucuronide [cytosol]
   Evidence: PMID 17498391 Closed in the default model.

2. beta oxidation of 3-S-hydroxy-pravastatin-CoA to tatranor-CoA derivative in hepatocytes, mitochondria (MAR12371), EC 1.3.99.-, 4.2.1.17, 1.1.1.211, 2.3.1.16
   2 CoA + 2 FAD + 2 H2O + 2 NAD+ + 3'-S-hydroxy-pravastatin-CoA -> 2 acetyl-CoA + 2 FADH2 + 2 H+ + 2 NADH + O2 + 3'-S-hydroxy-pravastatin-tetranor-CoA  (mitochondria)
   Genes: ACADVL or HADHA or HADHB
   Evidence: PMID 1680649

3. 3HPVSTETCOAitm (MAR12897)
   3'-S-hydroxy-pravastatin-tetranor-CoA [mitochondria] <-> 3'-S-hydroxy-pravastatin-tetranor-CoA [cytosol]

4. 3HPVSTETCOAitx (MAR12898)
   3'-S-hydroxy-pravastatin-tetranor-CoA [peroxisome] <-> 3'-S-hydroxy-pravastatin-tetranor-CoA [cytosol]

5. 3HPVSTEThc (MAR12992)
   H2O + 3'-S-hydroxy-pravastatin-tetranor-CoA -> CoA + H+ + 3'-S-hydroxy-pravastatin-tetranor  (cytosol)

6. efflux of 3-S-hydroxy-pravastatin-tetranor into bile (MAR12373)
   ATP [cytosol] + H2O [cytosol] + 3'-S-hydroxy-pravastatin-tetranor [cytosol] -> ADP [cytosol] + H+ [cytosol] + Pi [cytosol] + 3'-S-hydroxy-pravastatin-tetranor [extracellular]
   Genes: ABCC2 or ABCB11 or ABCG2
   Evidence: PMID 16714062, 17177112 Closed in the default model.

7. exit of 3-S-hydroxy-pravastatin-tetranor into hepatic vein (MAR12374)
   3'-S-hydroxy-pravastatin-tetranor [cytosol] <-> 3'-S-hydroxy-pravastatin-tetranor [extracellular]
   Evidence: PMID 1680649, 11192473, 9804052, 16714062, 18563955

8. formation of 3-methoxy-acetaminophen in hepatocytes (MAR12386)
   SAM + 3-hydroxy-acetaminophen -> H+ + SAH + 3-methoxy-acetaminophen  (cytosol)
   Evidence: PMID 6705983, 3936286, 12418493 Closed in the default model.

9. sulphation of 3-methoxy-acetaminophen in hepatocytes (MAR12836)
   PAPS + SAH + 3-methoxy-acetaminophen -> PAP + SAM + sulphate-conjugate-3-methoxy-acetaminophen  (cytosol)
   Evidence: PMID 1026559, 11215692 Closed in the default model.

10. efflux of sulphate-conjugate-3-methoxy-acetaminophen into hepatic vein (MAR12837)
   ATP [cytosol] + H2O [cytosol] + sulphate-conjugate-3-methoxy-acetaminophen [cytosol] -> ADP [cytosol] + H+ [cytosol] + Pi [cytosol] + sulphate-conjugate-3-methoxy-acetaminophen [extracellular]
   Evidence: PMID 1026559, 11215692 Closed in the default model.

11. 3MEACMPitr (MAR12901)
   3-methoxy-acetaminophen [cytosol] -> 3-methoxy-acetaminophen [endoplasmic reticulum] Closed in the default model.

12. glucuronidation of 3-methoxy-acetaminophen in hepatocytes (MAR12728), EC 2.4.1.17
   SAH + UDP-glucuronate + 3-methoxy-acetaminophen -> SAM + UDP + glucuronide-conjugate of 3-methoxy-acetaminophen  (endoplasmic reticulum)
   Genes: UGT1A6 or UGT1A9 or UGT1A1
   Evidence: PMID 1026559, 11215692 Closed in the default model.

13. efflux of 3-OH-acetaminophen into hepatic vein (MAR12388)
   ATP [cytosol] + H2O [cytosol] + 3-hydroxy-acetaminophen [cytosol] -> ADP [cytosol] + H+ [cytosol] + Pi [cytosol] + 3-hydroxy-acetaminophen [extracellular]
   Evidence: PMID 1026559, 11215692 Closed in the default model.

14. oxidation of 3-alpha-iso-pravastatin to 5,6-epoxy-3-alpha-iso-pravastatin in hepatocytes (MAR12409), EC 1.14.13.-
   H+ + NADPH + O2 + 3-alpha-iso-pravastatin -> H2O + NADP+ + 5,6-epoxy-3-alpha-iso-pravastatin  (endoplasmic reticulum)
   Genes: CYP3A4
   Evidence: PMID 9929499, 1680649, 9804052, 11192474 Closed in the default model.

15. 56EPPVSitr (MAR12909)
   5,6-epoxy-3-alpha-iso-pravastatin [endoplasmic reticulum] -> 5,6-epoxy-3-alpha-iso-pravastatin [cytosol] Closed in the default model.

16. efflux of 5,6-epoxy-3-alpha-iso-pravastatin into bile (MAR12410)
   ATP [cytosol] + H2O [cytosol] + 5,6-epoxy-3-alpha-iso-pravastatin [cytosol] -> ADP [cytosol] + H+ [cytosol] + Pi [cytosol] + 5,6-epoxy-3-alpha-iso-pravastatin [extracellular]
   Genes: ABCC2 or ABCB11 or ABCG2
   Evidence: PMID 16714062, 17177112 Closed in the default model.

17. exit of 5,6-epoxy-3-alpha-iso-pravastatin into hepatic vein (MAR12411)
   5,6-epoxy-3-alpha-iso-pravastatin [cytosol] -> 5,6-epoxy-3-alpha-iso-pravastatin [extracellular]
   Evidence: PMID 1680649, 11192473, 9804052, 16714062, 18563955 Closed in the default model.

18. exit of 5-hydroxy-fluvastatin-glucuronide into hepatic vein for excretion in urine (MAR12413)
   5-hydroxy-fluvastatin-glucuronide [cytosol] -> 5-hydroxy-fluvastatin-glucuronide [extracellular]
   Evidence: PMID 8104114, 11368292 Closed in the default model.

19. conversion of 6-beta-carboxy simvastatin lactone to acid form (MAR12425), EC 3.1.1.2
   H2O + 6'-beta-carboxy-simvastatin-lactone form -> H+ + 6'-beta-carboxy-simvastatin-acid form  (cytosol)
   Genes: PON3
   Evidence: PMID 1976071, 9321523 Closed in the default model.

20. efflux of 6-beta-carboxy-simvastatin-acid form into bile (MAR12426)
   ATP [cytosol] + H2O [cytosol] + 6'-beta-carboxy-simvastatin-acid form [cytosol] -> ADP [cytosol] + H+ [cytosol] + Pi [cytosol] + 6'-beta-carboxy-simvastatin-acid form [extracellular] Closed in the default model.

21. uptake of 6-beta-hydroxy-lovastatin by hepatocytes (MAR12433)
   6'-beta-hydroxy-lovastatin lactone form [extracellular] <-> 6'-beta-hydroxy-lovastatin lactone form [cytosol]
   Evidence: PMID 16714062, 19785645

22. conversion of lactone form of 6-beta-hydroxy-lovastatin to acid form (MAR12432), EC 3.1.1.2
   H2O + 6'-beta-hydroxy-lovastatin lactone form -> H+ + 6'-beta-hydroxy-lovastatin-acid form  (cytosol)
   Genes: PON3
   Evidence: PMID 7905377

23. acid catalyzed rearrangement of 6-beta-hydroxy-lovastatin-acid form (MAR12753)
   6'-beta-hydroxy-lovastatin-acid form -> 3'-hydroxy-iso-delta-4',5'-hydroxy acid form of lovastatin  (cytosol)
   Evidence: PMID 7905377

24. release of 3-hydroxy-iso-delta-4,5-hydroxy acid form of lovastatin into bile (MAR12754)
   ATP [cytosol] + H2O [cytosol] + 3'-hydroxy-iso-delta-4',5'-hydroxy acid form of lovastatin [cytosol] -> ADP [cytosol] + H+ [cytosol] + Pi [cytosol] + 3'-hydroxy-iso-delta-4',5'-hydroxy acid form of lovastatin [extracellular]
   Genes: ABCB1

25. conversion of 6-beta-hydroxy-methyl simvastatin lactone to acid form (MAR12434), EC 3.1.1.2
   H2O + 6'-beta-hydroxy-methyl-simvastatin-lactone form -> H+ + 6'-beta-hydroxy-methyl-simvastatin-acid form  (cytosol)
   Genes: PON3
   Evidence: PMID 1976071, 9321523 Closed in the default model.

26. efflux of 6-beta-hydroxy-methyl-simvastatin-acid into bile (MAR12435)
   ATP [cytosol] + H2O [cytosol] + 6'-beta-hydroxy-methyl-simvastatin-acid form [cytosol] -> ADP [cytosol] + H+ [cytosol] + Pi [cytosol] + 6'-beta-hydroxy-methyl-simvastatin-acid form [extracellular] Closed in the default model.

27. uptake of 6-exomethylene-lovastatin by hepatocytes (MAR12442)
   6'-exomethylene-lovastatin lactone form [extracellular] <-> 6'-exomethylene-lovastatin lactone form [cytosol]
   Evidence: PMID 16714062, 19785645

28. conversion of lactone form of 6-exomethylene-lovastatin to acid form (MAR12440), EC 3.1.1.2
   H2O + 6'-exomethylene-lovastatin lactone form -> H+ + 6'-exomethylene-lovastatin-acid form  (cytosol)
   Genes: PON3
   Evidence: PMID 9929499, 15772423, 1929403

29. release of 6-exomethylene-lovastatin-acid form into bile (MAR12441)
   ATP [cytosol] + H2O [cytosol] + 6'-exomethylene-lovastatin-acid form [cytosol] -> ADP [cytosol] + H+ [cytosol] + Pi [cytosol] + 6'-exomethylene-lovastatin-acid form [extracellular]
   Genes: ABCB1

30. exit of 6-hydroxy-fluvastatin-glucuronide into hepatic vein for excretion in urine (MAR12445)
   6-hydroxy-fluvastatin-glucuronide [cytosol] -> 6-hydroxy-fluvastatin-glucuronide [extracellular]
   Evidence: PMID 8104114, 11368292 Closed in the default model.

31. efflux of 6-hydroxy-fluvastatin into bile for excretion into faeces (MAR12447)
   ATP [cytosol] + H2O [cytosol] + 6-hydroxy-fluvastatin [cytosol] -> ADP [cytosol] + H+ [cytosol] + Pi [cytosol] + 6-hydroxy-fluvastatin [extracellular] Closed in the default model.

32. oxidation of 3-alpha-iso-pravastatin to 7-hydroxy-3-alpha-iso-pravastatin in hepatocytes (MAR12457), EC 1.14.13.-
   H+ + NADPH + O2 + 3-alpha-iso-pravastatin -> H2O + NADP+ + 7-hydroxy-3-alpha-iso-pravastatin  (endoplasmic reticulum)
   Genes: CYP3A4
   Evidence: PMID 9929499, 1680649, 9804052, 11192474 Closed in the default model.

33. 7HPVSitr (MAR12925)
   7-hydroxy-3-alpha-iso-pravastatin [endoplasmic reticulum] -> 7-hydroxy-3-alpha-iso-pravastatin [cytosol] Closed in the default model.

34. efflux of 7-hydroxy-3-alpha-iso-pravastatin into bile (MAR12458)
   ATP [cytosol] + H2O [cytosol] + 7-hydroxy-3-alpha-iso-pravastatin [cytosol] -> ADP [cytosol] + H+ [cytosol] + Pi [cytosol] + 7-hydroxy-3-alpha-iso-pravastatin [extracellular]
   Genes: ABCC2 or ABCB11 or ABCG2
   Evidence: PMID 16714062, 17177112 Closed in the default model.

35. exit of 7-hydroxy-3-alpha-iso-pravastatin into hepatic vein (MAR12459)
   7-hydroxy-3-alpha-iso-pravastatin [cytosol] -> 7-hydroxy-3-alpha-iso-pravastatin [extracellular]
   Evidence: PMID 1680649, 11192473, 9804052, 16714062, 18563955 Closed in the default model.

36. uptake of allopurinol by the enterocytes (MAR12460)
   H+ [extracellular] + allopurinol [extracellular] -> H+ [cytosol] + allopurinol [cytosol]
   Genes: SLC28A3
   Evidence: PMID 17655371 Closed in the default model.

37. oxidation of allopurinol to oxypurinol in hepatocytes (MAR12472), EC 1.17.3.2, 1.2.3.1
   H2O + O2 + allopurinol -> H2O2 + oxypurinol  (cytosol)
   Genes: AOX1 or XDH
   Evidence: PMID 17655371

38. conjugation of oxypurinol to oxypurinol-1-riboside (MAR12802)
   oxypurinol + udp-ribose -> H+ + UDP + oxypurinol-1-riboside  (cytosol)
   Evidence: PMID 17655371 Closed in the default model.

39. release of oxypurinol-1-riboside into hepatic vein (MAR12804)
   oxypurinol-1-riboside [cytosol] -> oxypurinol-1-riboside [extracellular]
   Evidence: PMID 17655371 Closed in the default model.

40. conjugation of oxypurinol to oxypurinol-7-riboside (MAR12803)
   oxypurinol + udp-ribose -> H+ + UDP + oxypurinol-7-riboside  (cytosol)
   Evidence: PMID 17655371 Closed in the default model.

41. release of oxypurinol-7-riboside into hepatic vein (MAR12805)
   oxypurinol-7-riboside [cytosol] -> oxypurinol-7-riboside [extracellular]
   Evidence: PMID 17655371 Closed in the default model.

42. release of oxypurinol into portal blood (MAR12807)
   H+ [cytosol] + oxypurinol [cytosol] <-> H+ [extracellular] + oxypurinol [extracellular]
   Evidence: PMID 17655371

43. uptake of oxypurinol by hepatocytes (MAR12806)
   oxypurinol [extracellular] -> oxypurinol [cytosol]
   Genes: SLC22A7
   Evidence: PMID 17655371 Closed in the default model.

44. uptake of allopurinol by the hepatocytes (MAR12473)
   allopurinol [extracellular] <-> allopurinol [cytosol]
   Genes: SLC22A7
   Evidence: PMID 17655371

45. uptake of allopurinol by the enterocytes (MAR12471)
   Na+ [extracellular] + allopurinol [extracellular] -> Na+ [cytosol] + allopurinol [cytosol]
   Genes: SLC28A2 or SLC28A1 or SLC28A3
   Evidence: PMID 14625347, 17722647 Closed in the default model.

46. efflux of AM1Ac-cyclosporine into hepatic vein (MAR12480)
   AM1Ac (cyclosporine) [cytosol] -> AM1Ac (cyclosporine) [extracellular]
   Evidence: PMID 1788988, 8361996, 8595701, 3276417 Closed in the default model.

47. efflux of AM1c-glucuronide into bile (MAR12496)
   ATP [cytosol] + H2O [cytosol] + AM1c-glucuronide (cyclosporine) [cytosol] -> ADP [cytosol] + H+ [cytosol] + Pi [cytosol] + AM1c-glucuronide (cyclosporine) [extracellular]
   Evidence: PMID 8361996, 8595701, 3276417, 1788988 Closed in the default model.

48. release of S-carboxy ibuprofen glucuronide into hepatic vein (MAR12526)
   S-carboxy ibuprofen glucuronide [cytosol] -> S-carboxy ibuprofen glucuronide [extracellular]
   Evidence: PMID 9515184 Closed in the default model.

49. de-lactonization of cerivastatin-M31 to cerivastatin-M23 in hepatocytes (MAR12561)
   H+ + H2O + SAH + cerivastatin-M31 -> SAM + cerivastatin-M23  (cytosol)
   Evidence: PMID 9172950, 11950779, 15801541 Closed in the default model.

50. efflux of cerivastatin-M23 into bile (MAR12545)
   ATP [cytosol] + H2O [cytosol] + cerivastatin-M23 [cytosol] -> ADP [cytosol] + H+ [cytosol] + Pi [cytosol] + cerivastatin-M23 [extracellular]
   Genes: ABCG2

51. exit of cerivastatin-M23 into hepatic vein (MAR12546)
   cerivastatin-M23 [cytosol] <-> cerivastatin-M23 [extracellular]
   Evidence: PMID 10976657

52. exit of deoxy-fluvastatin-dinor into hepatic vein for excretion in urine (MAR12563)
   deoxy-fluvastatin-dinor [cytosol] <-> deoxy-fluvastatin-dinor [extracellular]
   Evidence: PMID 8104114, 11368292

53. efflux of N-desisopropyl-fluvastatin into bile for excretion into faeces (MAR12565)
   ATP [cytosol] + H2O [cytosol] + N-desisopropyl-fluvastatin [cytosol] -> ADP [cytosol] + H+ [cytosol] + Pi [cytosol] + N-desisopropyl-fluvastatin [extracellular] Closed in the default model.

54. efflux of 31-O-Desmethyl,19-Hydroxy,37, 39-Epoxy-tacrolimus into bile (MAR12573)
   ATP [cytosol] + H2O [cytosol] + 31-O-Desmethyl,19-Hydroxy,37, 39-Epoxy-tacrolimus [cytosol] -> ADP [cytosol] + H+ [cytosol] + Pi [cytosol] + 31-O-Desmethyl,19-Hydroxy,37, 39-Epoxy-tacrolimus [extracellular]
   Evidence: PMID 10348790, 17965516, 12190331, 7534100 Closed in the default model.

55. exit of 31-O-Desmethyl,19-Hydroxy,37, 39-Epoxy-tacrolimus into hepatic vein (MAR12574)
   31-O-Desmethyl,19-Hydroxy,37, 39-Epoxy-tacrolimus [cytosol] -> 31-O-Desmethyl,19-Hydroxy,37, 39-Epoxy-tacrolimus [extracellular]
   Evidence: PMID 10348790, 17965516, 12190331, 7534100 Closed in the default model.

56. exit of des-isopropyl-dihydro-fluvastatin-tetranor-glucuronide into hepatic vein for excretion in urine (MAR12722)
   des-isopropyl-dihydro-fluvastatin-tetranor-glucuronide [cytosol] -> des-isopropyl-dihydro-fluvastatin-tetranor-glucuronide [extracellular]
   Evidence: PMID 8104114, 11368292 Closed in the default model.

57. exit of des-isopropyl-dihydro-fluvastatin-tetranor into hepatic vein for excretion in urine (MAR12723)
   des-isopropyl-dihydro-fluvastatin-tetranor [cytosol] -> des-isopropyl-dihydro-fluvastatin-tetranor [extracellular]
   Evidence: PMID 8104114, 11368292 Closed in the default model.

58. efflux of glucuronide-conjugate of 3-methoxy-acetaminophen into hepatic vein (MAR12729)
   ATP [cytosol] + H2O [cytosol] + glucuronide-conjugate of 3-methoxy-acetaminophen [cytosol] -> ADP [cytosol] + H+ [cytosol] + Pi [cytosol] + glucuronide-conjugate of 3-methoxy-acetaminophen [extracellular]
   Evidence: PMID 1026559, 11215692 Closed in the default model.

59. efflux of glucuronide-thiomethyl-acetaminophen conjugate into hepatic vein (MAR12733)
   ATP [cytosol] + H2O [cytosol] + glucuronide-thiomethyl-acetaminophen conjugate [cytosol] -> ADP [cytosol] + H+ [cytosol] + Pi [cytosol] + glucuronide-thiomethyl-acetaminophen conjugate [extracellular]
   Evidence: PMID 1026559, 11215692 Closed in the default model.

60. uptake of ibuprofen-R into hepatocytes (MAR12742)
   urate [cytosol] + ibuprofen-R [extracellular] -> urate [extracellular] + ibuprofen-R [cytosol]
   Evidence: PMID 9918568, 21389119, 10462545, 18309312, 12883891 Closed in the default model.

61. uptake of ibuprofen-S into hepatocytes (MAR12751)
   urate [cytosol] + ibuprofen-S [extracellular] <-> urate [extracellular] + ibuprofen-S [cytosol]
   Evidence: PMID 9918568, 21389119, 10462545, 18309312, 12883891

62. biliary excretion of ibuprofen from hepatocytes (MAR12750)
   ATP [cytosol] + H2O [cytosol] + ibuprofen-S [cytosol] -> ADP [cytosol] + H+ [cytosol] + Pi [cytosol] + ibuprofen-S [extracellular]
   Evidence: PMID 20032540 Closed in the default model.

63. passive diffusion of ibuprofen_S (MAR12752)
   ibuprofen-S [extracellular] -> ibuprofen-S [cytosol]
   Evidence: PMID 20726987 Closed in the default model.

64. IBUP_Sitr (MAR12956)
   ibuprofen-S [cytosol] -> ibuprofen-S [endoplasmic reticulum] Closed in the default model.

65. glucuronidation of ibuprofen in hepatocytes (MAR12736), EC 2.4.1.17
   UDP-glucuronate + ibuprofen-S -> UDP + ibuprofen acyl glucuronide  (endoplasmic reticulum)
   Genes: UGT2B7 or UGT1A9 or UGT1A3
   Evidence: PMID 21862693, 11154740, 10836148, 20926620 Closed in the default model.

66. IBUPGLUCitr (MAR12957)
   ibuprofen acyl glucuronide [endoplasmic reticulum] -> ibuprofen acyl glucuronide [cytosol] Closed in the default model.

67. release of iboprofen acyl glucuronides into the portal blood (MAR12735)
   ATP [cytosol] + H2O [cytosol] + ibuprofen acyl glucuronide [cytosol] -> ADP [cytosol] + H+ [cytosol] + Pi [cytosol] + ibuprofen acyl glucuronide [extracellular]
   Evidence: PMID 19889793 Closed in the default model.

68. uptake of ibuprofen acyl glucuronide into hepatocytes (MAR12734)
   ibuprofen acyl glucuronide [extracellular] -> ibuprofen acyl glucuronide [cytosol] Closed in the default model.

69. oxidation of S-ibuprofen to 1-hydroxy ibuprofen (MAR12746), EC 1.14.13.-
   H+ + NADPH + O2 + ibuprofen-S -> H2O + NADP+ + 1-hydroxy S-ibuprofen  (endoplasmic reticulum)
   Genes: CYP2C9
   Evidence: PMID 12296989 Closed in the default model.

70. glucuronidation of 1-hydroxy ibuprofen (MAR12333), EC 2.4.1.17
   UDP-glucuronate + 1-hydroxy S-ibuprofen -> UDP + 1-hydroxy S-ibuprofen-glucuronide  (endoplasmic reticulum)
   Genes: UGT2B7 or UGT1A9 or UGT1A3
   Evidence: PMID 9515184 Closed in the default model.

71. 1HIBUPGLUitr (MAR12882)
   1-hydroxy S-ibuprofen-glucuronide [endoplasmic reticulum] -> 1-hydroxy S-ibuprofen-glucuronide [cytosol] Closed in the default model.

72. release of 1-hydroxy S-ibuprofen-glucuronide into hepatic vein (MAR12332)
   1-hydroxy S-ibuprofen-glucuronide [cytosol] -> 1-hydroxy S-ibuprofen-glucuronide [extracellular]
   Evidence: PMID 9515184 Closed in the default model.

73. 1HIBUP_Sitr (MAR12881)
   1-hydroxy S-ibuprofen [endoplasmic reticulum] -> 1-hydroxy S-ibuprofen [cytosol] Closed in the default model.

74. release of 1-hydroxy-ibuprofen into hepatic vein (MAR12334)
   1-hydroxy S-ibuprofen [cytosol] -> 1-hydroxy S-ibuprofen [extracellular]
   Evidence: PMID 9515184 Closed in the default model.

75. oxidation of S-ibuprofen to 2-hydroxy-ibuprofen in heaptocytes (MAR12747), EC 1.14.13.-, 1.14.14.1
   H+ + NADPH + O2 + ibuprofen-S -> H2O + NADP+ + 2-hydroxy-S-ibuprofen  (endoplasmic reticulum)
   Genes: CYP2C9 or CYP2C8 or CYP3A4 or CYP2C19
   Evidence: PMID 9296349, 12296989, 18787056 Closed in the default model.

76. glucuronidation of S-2-hydroxy ibuprofen (MAR12355), EC 2.4.1.17
   UDP-glucuronate + 2-hydroxy-S-ibuprofen -> UDP + 2-hydroxy S-ibuprofen-glucuronide  (endoplasmic reticulum)
   Genes: UGT2B7 or UGT1A9 or UGT1A3
   Evidence: PMID 9515184 Closed in the default model.

77. 2HIBUPGLUC_Sitr (MAR12888)
   2-hydroxy S-ibuprofen-glucuronide [endoplasmic reticulum] -> 2-hydroxy S-ibuprofen-glucuronide [cytosol] Closed in the default model.

78. release of 2-hydroxy S-ibuprofen-glucuronide into hepatic vein (MAR12353)
   2-hydroxy S-ibuprofen-glucuronide [cytosol] -> 2-hydroxy S-ibuprofen-glucuronide [extracellular]
   Evidence: PMID 9515184 Closed in the default model.

79. 2HIBUP_Sitr (MAR12887)
   2-hydroxy-S-ibuprofen [endoplasmic reticulum] -> 2-hydroxy-S-ibuprofen [cytosol] Closed in the default model.

80. release of S-2-hydroxy-ibuprofen into hepatic vein (MAR12356)
   2-hydroxy-S-ibuprofen [cytosol] -> 2-hydroxy-S-ibuprofen [extracellular]
   Evidence: PMID 9515184 Closed in the default model.

81. oxidation of S-ibuprofen to 3-hydroxy-ibuprofen in heaptocytes (MAR12748), EC 1.14.13.-, 1.14.14.1
   H+ + NADPH + O2 + ibuprofen-S -> H2O + NADP+ + 3-hydroxy S-ibuprofen  (endoplasmic reticulum)
   Genes: CYP2C9 or CYP2C8 or CYP3A4 or CYP2C19
   Evidence: PMID 9296349, 18787056 Closed in the default model.

82. glucuronidation of S-3-hydroxy ibuprofen (MAR12367), EC 2.4.1.17
   UDP-glucuronate + 3-hydroxy S-ibuprofen -> UDP + 3-hydroxy S-ibuprofen-glucuronide  (endoplasmic reticulum)
   Genes: UGT2B7 or UGT1A9 or UGT1A3
   Evidence: PMID 9515184 Closed in the default model.

83. 3HIBUPGLUC_Sitr (MAR12892)
   3-hydroxy S-ibuprofen-glucuronide [endoplasmic reticulum] -> 3-hydroxy S-ibuprofen-glucuronide [cytosol] Closed in the default model.

84. release of 3-hydroxy S-ibuprofen-glucuronide into hepatic vein (MAR12365)
   3-hydroxy S-ibuprofen-glucuronide [cytosol] -> 3-hydroxy S-ibuprofen-glucuronide [extracellular]
   Evidence: PMID 9515184 Closed in the default model.

85. 3HIBUP_Sitr (MAR13022)
   3-hydroxy S-ibuprofen [endoplasmic reticulum] -> 3-hydroxy S-ibuprofen [cytosol] Closed in the default model.

86. release of S-3-hydroxy-ibuprofen into hepatic vein (MAR12368)
   3-hydroxy S-ibuprofen [cytosol] -> 3-hydroxy S-ibuprofen [extracellular]
   Evidence: PMID 9515184 Closed in the default model.

87. oxidation of S-3-hydroxy ibuprofen to S-carboxy ibuprofen (MAR12749), EC 1.14.13.-
   O2 + 3-hydroxy S-ibuprofen -> H+ + H2O + S-carboxy ibuprofen  (cytosol)
   Genes: CYP2C9
   Evidence: PMID 9515184, 12296989, 9296349 Closed in the default model.

88. release of S-carboxy ibuprofen into hepatic vein (MAR12529)
   S-carboxy ibuprofen [cytosol] -> S-carboxy ibuprofen [extracellular]
   Evidence: PMID 9515184 Closed in the default model.

89. CARIBUP_Sitr (MAR12936)
   S-carboxy ibuprofen [cytosol] -> S-carboxy ibuprofen [endoplasmic reticulum] Closed in the default model.

90. glucuronidation of S-carboxy ibuprofen (MAR12528), EC 2.4.1.17
   UDP-glucuronate + S-carboxy ibuprofen -> UDP + S-carboxy ibuprofen glucuronide  (endoplasmic reticulum)
   Genes: UGT2B7 or UGT1A9 or UGT1A3
   Evidence: PMID 9515184 Closed in the default model.

91. thioesterification of ibuprofen_R in hepatocytes (MAR12737), EC 6.2.1.3
   ATP + CoA + ibuprofen-R -> AMP + PPi + ibuprofen-CoA-R form  (cytosol)
   Genes: ACSL1
   Evidence: PMID 10725307, 1859831, 8381432, 18988084

92. chiral conversion of R to S form of iburpofen in hepatocytes (MAR12741), EC 5.1.99.4
   ibuprofen-CoA-R form <-> ibuprofen-CoA-S form  (cytosol)
   Genes: AMACR
   Evidence: PMID 8381432, 19949916

93. hydrolysis of ibuprofen-CoA in hepatocytes (MAR12744), EC 3.1.2.2, 3.1.2.27, 3.1.2.-
   H2O + ibuprofen-CoA-S form -> CoA + H+ + ibuprofen-S  (cytosol)
   Genes: ACOT8 or ACOT2 or ACOT11 or ACOT4
   Evidence: PMID 9299485

94. taurine conjugation of S-ibuprofen (MAR12745)
   taurine + ibuprofen-CoA-S form -> CoA + H+ + taurine conjugate of S-ibuprofen  (cytosol) Closed in the default model.

95. release of taurine conjugate of S-ibuprofen into hepatic vein (MAR12853)
   taurine conjugate of S-ibuprofen [cytosol] -> taurine conjugate of S-ibuprofen [extracellular]
   Evidence: PMID 9515184 Closed in the default model.

96. passive diffusion of ibuprofen_R (MAR12743)
   ibuprofen-R [extracellular] <-> ibuprofen-R [cytosol]
   Evidence: PMID 20726987

97. IBUP_Ritr (MAR12955)
   ibuprofen-R [cytosol] -> ibuprofen-R [endoplasmic reticulum] Closed in the default model.

98. oxidation of R-ibuprofen to 2-hydroxy-ibuprofen in heaptocytes (MAR12738), EC 1.14.13.-, 1.14.14.1
   H+ + NADPH + O2 + ibuprofen-R -> H2O + NADP+ + 2-hydroxy-R-ibuprofen  (endoplasmic reticulum)
   Genes: CYP2C9 or CYP2C8 or CYP3A4 or CYP2C19
   Evidence: PMID 9296349, 18787056 Closed in the default model.

99. 2HIBUP_Ritr (MAR12886)
   2-hydroxy-R-ibuprofen [endoplasmic reticulum] -> 2-hydroxy-R-ibuprofen [cytosol] Closed in the default model.

100. release of R-2-hydroxy-ibuprofen into hepatic vein (MAR12354)
   2-hydroxy-R-ibuprofen [cytosol] -> 2-hydroxy-R-ibuprofen [extracellular]
   Evidence: PMID 9515184 Closed in the default model.

101. oxidation of R-ibuprofen to 3-hydroxy-ibuprofen in heaptocytes (MAR12739), EC 1.14.13.-, 1.14.14.1
   H+ + NADPH + O2 + ibuprofen-R -> H2O + NADP+ + 3-hydroxy R-ibuprofen  (endoplasmic reticulum)
   Genes: CYP2C9 or CYP2C8 or CYP3A4 or CYP2C19
   Evidence: PMID 9296349, 18787056 Closed in the default model.

102. 3HIBUP_Ritr (MAR12891)
   3-hydroxy R-ibuprofen [endoplasmic reticulum] -> 3-hydroxy R-ibuprofen [cytosol] Closed in the default model.

103. release of R-3-hydroxy-ibuprofen into hepatic vein (MAR12366)
   3-hydroxy R-ibuprofen [cytosol] -> 3-hydroxy R-ibuprofen [extracellular]
   Evidence: PMID 9515184 Closed in the default model.

104. oxidation of R-3-hydroxy ibuprofen to R-carboxy ibuprofen (MAR12740), EC 1.14.13.-
   O2 + 3-hydroxy R-ibuprofen -> H+ + H2O + R-carboxy ibuprofen  (cytosol)
   Genes: CYP2C9
   Evidence: PMID 9515184, 12296989, 9296349 Closed in the default model.

105. release of R-carboxy ibuprofen into hepatic vein (MAR12527)
   R-carboxy ibuprofen [cytosol] -> R-carboxy ibuprofen [extracellular]
   Evidence: PMID 9515184 Closed in the default model.

106. uptake of Losartan-E3174 into hepatocytes via diffusion (MAR12755)
   Losartan-E3174/ losartan-M6 [extracellular] -> Losartan-E3174/ losartan-M6 [cytosol]
   Evidence: PMID 16029066 Closed in the default model.

107. efflux of Losartan-N1-glucuronide into hepatic vein (MAR12759)
   Losartan-N1-glucuronide [cytosol] -> Losartan-N1-glucuronide [extracellular]
   Evidence: PMID 9918907, 16029066, 9518174, 1352222 Closed in the default model.

108. efflux of Losartan-M1 into hepatic vein (MAR12762)
   Losartan-M1 [cytosol] -> Losartan-M1 [extracellular]
   Evidence: PMID 9918907, 16029066, 9518174, 1352222 Closed in the default model.

109. efflux of Losartan-M2 into hepatic vein (MAR12764)
   Losartan-M2 [cytosol] -> Losartan-M2 [extracellular]
   Evidence: PMID 9918907, 16029066, 9518174, 1352222 Closed in the default model.

110. efflux of Losartan-M4 (glucuronide derivative) into hepatic vein (MAR12766)
   Losartan-M4 (glucuronide derivative) [cytosol] -> Losartan-M4 (glucuronide derivative) [extracellular]
   Evidence: PMID 9918907, 16029066, 9518174, 1352222 Closed in the default model.

111. efflux of Losartan-M5 into hepatic vein (MAR12768)
   Losartan-M5 [cytosol] -> Losartan-M5 [extracellular]
   Evidence: PMID 9918907, 16029066, 9518174, 1352222 Closed in the default model.

112. uptake of Losartan-N2-glucuronide / Losartan-M7 into hepatocytes via diffusion (MAR12769)
   Losartan-N2-glucuronide / Losartan-M7 [extracellular] -> Losartan-N2-glucuronide / Losartan-M7 [cytosol]
   Evidence: PMID 16029066 Closed in the default model.

113. efflux of N-desmethyl-rosuvastatin into bile (MAR12793)
   ATP [cytosol] + H2O [cytosol] + N-desmethyl-rosuvastatin [cytosol] -> ADP [cytosol] + H+ [cytosol] + Pi [cytosol] + N-desmethyl-rosuvastatin [extracellular]
   Genes: ABCG2

114. oxidation of nifepine to nitropyridine metabolite in hepatocytes (MAR12801)
   NADP+ + nifedipine -> H+ + NADPH + Nitropyridine metabolite of nifedipine  (cytosol)
   Evidence: PMID 3203042, 12814972, 3609112 Closed in the default model.

115. exit of nitropyridine metabolite of nifedipine into portal vein (MAR12799)
   Nitropyridine metabolite of nifedipine [cytosol] -> Nitropyridine metabolite of nifedipine [extracellular]
   Evidence: PMID 3203042 Closed in the default model.

116. NFDNPYitr (MAR12971)
   Nitropyridine metabolite of nifedipine [cytosol] -> Nitropyridine metabolite of nifedipine [endoplasmic reticulum] Closed in the default model.

117. demethylation of nitropyridine metabolite of nifedipine in hepatocytes (MAR12796)
   SAH + Nitropyridine metabolite of nifedipine -> SAM + acid metabolite of nifedipine  (endoplasmic reticulum)
   Evidence: PMID 3203042, 12814972, 3609112 Closed in the default model.

118. oxidation of acid metabolite of nifedipine in hepatocytes (MAR12794), EC 1.14.13.-, 1.14.14.1
   H+ + NADPH + O2 + acid metabolite of nifedipine -> H2O + NADP+ + hydroxy metabolite of nifedipine  (endoplasmic reticulum)
   Genes: CYP3A5 or CYP3A4
   Evidence: PMID 3203042, 12814972, 3609112

119. NFDOHitr (MAR12972)
   hydroxy metabolite of nifedipine [endoplasmic reticulum] <-> hydroxy metabolite of nifedipine [cytosol]

120. lactonization of hydroxy metabolite of nifedipine in hepatocytes (MAR12797)
   H+ + hydroxy metabolite of nifedipine -> H2O + lactone form of nifedipine  (cytosol)
   Evidence: PMID 3203042, 12814972, 3609112 Closed in the default model.

121. exit of lactone form of nifedipine into portal vein (MAR12798)
   lactone form of nifedipine [cytosol] -> lactone form of nifedipine [extracellular]
   Evidence: PMID 3203042 Closed in the default model.

122. exit of hydroxy metabolite of nifedipine into portal vein (MAR12800)
   hydroxy metabolite of nifedipine [cytosol] <-> hydroxy metabolite of nifedipine [extracellular]
   Evidence: PMID 3203042

123. NFDACitr (MAR12999)
   acid metabolite of nifedipine [endoplasmic reticulum] <-> acid metabolite of nifedipine [cytosol]

124. exit of acid metabolite of nifedipine into portal vein (MAR12795)
   acid metabolite of nifedipine [cytosol] <-> acid metabolite of nifedipine [extracellular]
   Evidence: PMID 3203042

125. efflux of pitavastatin-M3 into bile (MAR12816)
   ATP [cytosol] + H2O [cytosol] + pitavastatin-M3 [cytosol] -> ADP [cytosol] + H+ [cytosol] + Pi [cytosol] + pitavastatin-M3 [extracellular]
   Genes: ABCG2

126. efflux of rosuvastatin-5S-lactone into bile (MAR12831)
   ATP [cytosol] + H2O [cytosol] + rosuvastatin-5S-lactone [cytosol] -> ADP [cytosol] + H+ [cytosol] + Pi [cytosol] + rosuvastatin-5S-lactone [extracellular]
   Genes: ABCG2

127. conversion of lactone to open acid form of rosuvastatin (MAR12832), EC 3.1.1.81
   2 H2O + rosuvastatin-5S-lactone -> 2 H+ + rosuvastatin  (cytosol)
   Genes: PON3
   Evidence: PMID 14693307, 11256847, 22108655, 11950779, 15801541 Closed in the default model.

128. efflux of rosuvastatin by BCRP from the enterocytes into lumen (MAR12828)
   ATP [cytosol] + H2O [cytosol] + rosuvastatin [cytosol] -> ADP [cytosol] + H+ [cytosol] + Pi [cytosol] + rosuvastatin [extracellular]
   Genes: ABCG2

129. exit of rosuvastatin into hepatic vein (MAR12834)
   rosuvastatin [cytosol] <-> rosuvastatin [extracellular]
   Evidence: PMID 11256847, 14693307

130. uptake of rosuvastatin by enterocytes (MAR12835)
   HCO3- [cytosol] + rosuvastatin [extracellular] -> HCO3- [extracellular] + rosuvastatin [cytosol]
   Genes: SLCO1A2 or SLCO2B1 Closed in the default model.

131. uptake of 2-hydroxy-atorvastatin-acid into hepatocytes (MAR12346)
   HCO3- [cytosol] + 2-hydroxy-atorvastatin-acid / ortho-hydroxy-atorvastatin acid [extracellular] <-> HCO3- [extracellular] + 2-hydroxy-atorvastatin-acid / ortho-hydroxy-atorvastatin acid [cytosol]
   Genes: SLCO1B1 or SLCO2B1

132. uptake of 2-hydroxy-atorvastatin-lactone into hepatocytes (MAR12352)
   HCO3- [cytosol] + 2-hydroxy-atorvastatin-lactone / ortho-hydroxy-atorvastatin lactone [extracellular] <-> HCO3- [extracellular] + 2-hydroxy-atorvastatin-lactone / ortho-hydroxy-atorvastatin lactone [cytosol]
   Genes: SLCO1B1 or SLCO2B1

133. uptake of 3-alpha-5-beta-dihydroxy pravastatin by hepatocytes (MAR12362)
   HCO3- [cytosol] + 3'-alpha,5'beta-dihydroxy-pravastatin / 3'-alpha5'beta6'beta-trihydroxy pravastatin [extracellular] <-> HCO3- [extracellular] + 3'-alpha,5'beta-dihydroxy-pravastatin / 3'-alpha5'beta6'beta-trihydroxy pravastatin [cytosol]
   Genes: SLCO1B1 or SLCO2B1
   Evidence: PMID 17177112

134. uptake of 3-hydroxy pravastatin by hepatocytes (MAR12378)
   HCO3- [cytosol] + 3'-S-hydroxy-pravastatin [extracellular] <-> HCO3- [extracellular] + 3'-S-hydroxy-pravastatin [cytosol]
   Genes: SLCO1B1 or SLCO2B1
   Evidence: PMID 17177112

135. uptake of 3-alpha-iso-pravastatin by hepatocytes (MAR12385)
   HCO3- [cytosol] + 3-alpha-iso-pravastatin [extracellular] <-> HCO3- [extracellular] + 3-alpha-iso-pravastatin [cytosol]
   Genes: SLCO1B1 or SLCO2B1
   Evidence: PMID 17177112

136. uptake of 4-hydroxy-atorvastatin-acid into hepatocytes (MAR12396)
   HCO3- [cytosol] + 4-hydroxy-atorvastatin-acid / para-hydroxy-atorvastatin acid [extracellular] <-> HCO3- [extracellular] + 4-hydroxy-atorvastatin-acid / para-hydroxy-atorvastatin acid [cytosol]
   Genes: SLCO1B1 or SLCO2B1

137. uptake of 4-hydroxy-atorvastatin-lactone into hepatocytes (MAR12401)
   HCO3- [cytosol] + 4-hydroxy-atorvastatin-lactone / para-hydroxy-atorvastatin lactone [extracellular] <-> HCO3- [extracellular] + 4-hydroxy-atorvastatin-lactone / para-hydroxy-atorvastatin lactone [cytosol]
   Genes: SLCO1B1 or SLCO2B1

138. uptake of 6-epi-pravastatin by hepatocytes (MAR12431)
   HCO3- [cytosol] + 6-epipravastatin [extracellular] <-> HCO3- [extracellular] + 6-epipravastatin [cytosol]
   Genes: SLCO1B1 or SLCO2B1
   Evidence: PMID 17177112

139. uptake of atorvastatin by enterocytes (MAR12510)
   HCO3- [cytosol] + atorvastatin-acid [extracellular] <-> HCO3- [extracellular] + atorvastatin-acid [cytosol]
   Genes: SLCO2B1

140. uptake of atorvastatin-lactone into hepatocytes (MAR12518)
   HCO3- [cytosol] + atorvastatin-lactone [extracellular] <-> HCO3- [extracellular] + atorvastatin-lactone [cytosol]
   Genes: SLCO1B1 or SLCO2B1

141. uptake of fluvastatin by enterocytes (MAR12727)
   HCO3- [cytosol] + fluvastatin [extracellular] <-> HCO3- [extracellular] + fluvastatin [cytosol]
   Genes: SLCO2B1

142. uptake of pravastatin by enterocytes (MAR12826)
   HCO3- [cytosol] + pravastatin [extracellular] <-> HCO3- [extracellular] + pravastatin [cytosol]
   Genes: SLCO2B1
   Evidence: PMID 12724351

143. isomerization of pravastatin to 3-alpha-iso-pravastatin in hepatocytes (MAR12382)
   pravastatin -> 3-alpha-iso-pravastatin  (cytosol)
   Evidence: PMID 9929499, 1680649, 11192473, 9804052 Closed in the default model.